Biosynthesis of vancomycin group antibiotics in Corynebacterium pseudotuberculosis (strain FRC41)
Subsystem of Path2Models BMID000000140780, a genome-scale metabolic model of Corynebacterium pseudotuberculosis (strain FRC41). It holds 1 reaction and 2 genes.
The model assigns no subsystems; reactions are grouped by the KEGG pathway of their KEGG reaction, so a group may be only a fragment of its pathway. Arrows are two-way because the pipeline did not curate directions.

1. dTDPglucose 4,6-hydro-lyase, EC 4.2.1.46
   H2O + dTDP-4-dehydro-6-deoxy-alpha-D-glucose <=> dTDP-alpha-D-glucose  (intracellular)
   Genes: cpfrc_00234 or MetaCyc_GH5Y_246_MONOMER
   KEGG R06513

Genes: cpfrc_00234, MetaCyc_GH5Y_246_MONOMER